One subsystem of Path2Models BMID000000142273, a genome-scale metabolic model of Escherichia coli (strain ATCC 9637 / CCM 2024 / DSM 1116 / NCIMB 8666 / NRRL B-766 / W): 29 reactions and 78 genes.
The model assigns no subsystems; reactions are grouped by the KEGG pathway of their KEGG reaction, so a group may be only a fragment of its pathway. Arrows are two-way because the pipeline did not curate directions.

- ADP + phosphate + succinyl-CoA(5-) <=> CoA + succinate(2-) + ATP in the intracellular. Succinate:CoA ligase (ADP-forming) (EC 6.2.1.4, 6.2.1.5), encoded by ECW_m0782 or ECW_m0783.
- H(+) + succinate(2-) + FAD <=> H(+) + FADH2 + fumarate(2-) in the intracellular. Succinate:(acceptor) oxidoreductase (EC 1.3.5.1, 1.3.99.1), encoded by ECW_m0776 or ECW_m0777 or ECW_m0778 or ECW_m0779 or ECW_m4515 or ECW_m4516 or ECW_m4517 or ECW_m4518.
- H2O + fumarate(2-) <=> (S)-malate in the intracellular. (S)-malate hydro-lyase (fumarate-forming) (EC 4.2.1.2), encoded by ECW_m1776 or ECW_m1777 or ECW_m4482 or MetaCyc_GJE5_1773_MONOMER or MetaCyc_GJE5_1774_MONOMER or MetaCyc_GJE5_4469_MONOMER.
- H(+) + NADH(2-) + oxaloacetate <=> NAD(+) + (S)-malate in the intracellular. (S)-malate:NAD+ oxidoreductase (EC 1.1.1.299, 1.1.1.37, 1.1.1.38), encoded by ECW_m3503 or MetaCyc_GJE5_3494_MONOMER.
- succinyl-CoA(5-) + (S)-malate <=> (S)-malyl-CoA + succinate(2-) in the intracellular. succinyl-CoA:malate CoA-transferase (EC 2.8.3.-), encoded by ECW_m0782 or ECW_m0783.
- acetyl-CoA(4-) + glyoxylate <=> (S)-malyl-CoA in the intracellular. (3S)-3-carboxy-3-hydroxypropanoyl-CoA glyoxylate-lyase (acetyl-CoA-forming) (EC 4.1.3.24), no gene assigned.
- H(+) + NADH(2-) + acetoacetyl-CoA(4-) <=> (S)-3-hydroxybutanoyl-CoA(4-) + NAD(+) in the intracellular. (S)-3-Hydroxybutanoyl-CoA:NAD+ oxidoreductase (EC 1.1.1.157, 1.1.1.211, 1.1.1.35), encoded by ECW_m2529 or ECW_m4146 or ECW_m1529.
- H2O + crotonoyl-CoA(4-) <=> (S)-3-hydroxybutanoyl-CoA(4-) in the intracellular. (S)-3-Hydroxybutanoyl-CoA hydro-lyase (EC 4.2.1.-, 4.2.1.116, 4.2.1.17, 4.2.1.55), encoded by ECW_m1527 or ECW_m2529 or ECW_m4146.
- H(+) + NADH(2-) + (6R)-5,10-methylenetetrahydrofolate <=> 5-methyltetrahydrofolate(2-) + NAD(+) in the intracellular. 5-methyltetrahydrofolate:NAD+ oxidoreductase (EC 1.5.1.20), encoded by ECW_m4298 or MetaCyc_GJE5_4288_MONOMER.
- H2O + cis-aconitate(3-) <=> isocitrate(3-) in the intracellular. isocitrate hydro-lyase (cis-aconitate-forming) (EC 4.2.1.3), encoded by ECW_m0115 or ECW_m0826 or ECW_m1370.
- CO(2) + 2-oxoglutarate + NADPH <=> NADP(+) + isocitrate(3-) in the intracellular. Isocitrate:NADP+ oxidoreductase (decarboxylating) (EC 1.1.1.42), encoded by ECW_m1244.
- H(+) + 3-oxopropanoate + NADPH <=> NADP(+) + 3-hydroxypropanoate in the intracellular. 3-hydroxypropionate:NADP+ oxidoreductase (EC 1.1.1.-, 1.1.1.298), encoded by ECW_m1675 or ECW_m1118.
- (6R)-5,10-methylenetetrahydrofolate + NADP(+) <=> (6R)-5,10-methenyltetrahydrofolate + NADPH in the intracellular. 5,10-methylenetetrahydrofolate:NADP+ oxidoreductase (EC 1.5.1.5), encoded by ECW_m0600 or MetaCyc_GJE5_599_MONOMER.
- H2O + (6R)-5,10-methenyltetrahydrofolate <=> H(+) + 10-formyltetrahydrofolate(2-) in the intracellular. 5,10-Methenyltetrahydrofolate 5-hydrolase (decyclizing) (EC 3.5.4.9, 6.3.4.3), encoded by ECW_m0600 or MetaCyc_GJE5_599_MONOMER.
- ATP + formate + (6S)-5,6,7,8-tetrahydrofolate <=> 10-formyltetrahydrofolate(2-) + ADP + phosphate in the intracellular. Formate:tetrahydrofolate ligase (ADP-forming) (EC 3.5.4.9, 6.3.4.3), encoded by ECW_m2023 or ECW_m2723 or ECW_m4366 or MetaCyc_GJE5_599_MONOMER.
- formate + NADP(+) <=> CO(2) + NADPH in the intracellular. formate:NADP+ oxidoreductase (EC 1.2.1.2, 1.2.1.43), encoded by ECW_m1602 or ECW_m1603 or ECW_m1604 or ECW_m4201 or ECW_m4202 or ECW_m4203 or ECW_m4445.
- H(+) + oxaloacetate + phosphate <=> CO(2) + H2O + phosphoenolpyruvate in the intracellular. phosphate:oxaloacetate carboxy-lyase (adding phosphate;phosphoenolpyruvate-forming) (EC 4.1.1.31), encoded by ECW_m4312 or ECW_m3658.
- H(+) + CO(2) + reduced ferredoxin + acetyl-CoA(4-) <=> CoA + oxidized ferredoxin + pyruvate in the intracellular. pyruvate:ferredoxin 2-oxidoreductase (CoA-acetylating) (EC 1.2.7.-, 1.2.7.1), encoded by ECW_m0111 or ECW_m0112 or ECW_m0113 or ECW_m0881 or ECW_m1013 or ECW_m3383 or ECW_m4307 or ECW_m1511 or MetaCyc_GJE5_1508_MONOMER.
- 2 H(+) + CO(2) + 2 reduced ferredoxin + succinyl-CoA(5-) <=> CoA + 2 oxidized ferredoxin + 2-oxoglutarate in the intracellular. 2-oxoglutarate:ferredoxin oxidoreductase (decarboxylating) (EC 1.2.7.3), encoded by ECW_m0113 or ECW_m0780 or ECW_m0781.
- H2O + pyruvate + ATP <=> 2 H(+) + AMP + phosphoenolpyruvate + phosphate in the intracellular. ATP:pyruvate,water phosphotransferase (EC 2.7.9.2), encoded by ECW_m1871 or ECW_m1843 or ECW_m2029 or MetaCyc_GJE5_1868_MONOMER.
- H2O + cis-aconitate(3-) <=> citrate in the intracellular. citrate hydro-lyase (cis-aconitate-forming) (EC 4.2.1.3, 4.2.1.4), encoded by ECW_m0115 or ECW_m0826 or ECW_m1370 or MetaCyc_GJE5_1367_MONOMER.
- CoA + citrate + ATP <=> acetyl-CoA(4-) + oxaloacetate + ADP + phosphate in the intracellular. acetyl-CoA:oxaloacetate C-acetyltransferase [(pro-S)-carboxymethyl-forming, ADP-phosphorylating] (EC 2.3.3.8, 4.1.3.6), encoded by ECW_m0774 or ECW_m0670 or ECW_m0671 or ECW_m0672.
- diphosphate(3-) + AMP + acetyl-CoA(4-) <=> CoA + acetate + ATP in the intracellular. Acetate:CoA ligase (AMP-forming) (EC 6.2.1.1), encoded by ECW_m4435 or MetaCyc_GJE5_412_MONOMER or MetaCyc_GJE5_4422_MONOMER.
- acetyl phosphate(2-) + ADP <=> acetate + ATP in the intracellular. ATP:acetate phosphotransferase (EC 2.7.2.1, 2.7.2.15), encoded by ECW_m2485 or MetaCyc_GJE5_2481_MONOMER.
- CoA + acetoacetyl-CoA(4-) <=> 2 acetyl-CoA(4-) in the intracellular. Acetyl-CoA:acetyl-CoA C-acetyltransferase (EC 2.3.1.16, 2.3.1.9), encoded by ECW_m3089.
- CoA + acetyl phosphate(2-) <=> acetyl-CoA(4-) + phosphate in the intracellular. acetyl-CoA:phosphate acetyltransferase (EC 2.3.1.8), encoded by ECW_m2486 or ECW_m2677 or MetaCyc_GJE5_2482_MONOMER.
- H(+) + malonyl-CoA(5-) + ADP + phosphate <=> acetyl-CoA(4-) + ATP + bicarbonate in the intracellular. Acetyl-CoA:carbon-dioxide ligase (ADP-forming) (EC 6.4.1.2), encoded by ECW_m0181 or ECW_m2505 or ECW_m3521 or ECW_m3522.
- succinyl-CoA(5-) <=> (R)-methylmalonyl-CoA(5-) in the intracellular. (R)-Methylmalonyl-CoA CoA-carbonylmutase (EC 5.4.99.2), encoded by ECW_m3172.
- H2O + acryloyl-CoA(4-) <=> 3-hydroxypropanoyl-CoA(4-) in the intracellular. 3-Hydroxypropionyl-CoA hydro-lyase (EC 4.2.1.116, 4.2.1.17), encoded by ECW_m1527 or ECW_m2529 or ECW_m4146.

Genes: ECW_m4435, MetaCyc_GJE5_412_MONOMER, MetaCyc_GJE5_4422_MONOMER, ECW_m0782, ECW_m0783, ECW_m1776, ECW_m1777, ECW_m4482, MetaCyc_GJE5_1773_MONOMER, MetaCyc_GJE5_1774_MONOMER, MetaCyc_GJE5_4469_MONOMER, ECW_m0115, ECW_m0826, ECW_m1370, MetaCyc_GJE5_1367_MONOMER, ECW_m3503, MetaCyc_GJE5_3494_MONOMER, ECW_m2529, ECW_m4146, ECW_m1529, ECW_m1527, ECW_m3089, ECW_m1675, ECW_m1118, ECW_m3172, ECW_m2486, ECW_m2677, MetaCyc_GJE5_2482_MONOMER, ECW_m2485, MetaCyc_GJE5_2481_MONOMER, ECW_m1244, ECW_m4312, ECW_m3658, ECW_m1871, ECW_m1843, ECW_m2029, MetaCyc_GJE5_1868_MONOMER, ECW_m0181, ECW_m2505, ECW_m3521, ECW_m3522, ECW_m0776, ECW_m0777, ECW_m0778, ECW_m0779, ECW_m4515, ECW_m4516, ECW_m4517, ECW_m4518, ECW_m4298, MetaCyc_GJE5_4288_MONOMER, ECW_m0600, MetaCyc_GJE5_599_MONOMER, ECW_m2023, ECW_m2723, ECW_m4366, ECW_m0111, ECW_m0112, ECW_m0113, ECW_m0881, ECW_m1013, ECW_m3383, ECW_m4307, ECW_m1511, MetaCyc_GJE5_1508_MONOMER, ECW_m0774, ECW_m0670, ECW_m0671, ECW_m0672, ECW_m0780, ECW_m0781, ECW_m1602, ECW_m1603, ECW_m1604, ECW_m4201, ECW_m4202, ECW_m4203, ECW_m4445

Subsystem: Carbon fixation pathways in prokaryotes